Organism: Homo sapiens
Category: Metabolic

Summary:
A triglyceride (TG, triacylglycerol, TAG, or triacylglyceride) is an ester derived from glycerol and three fatty acids. Triglycerides are the main constituents of body fat in humans and other animals, as well as vegetable fat. They are also present in the blood to enable the bidirectional transference of adipose fat and blood glucose from the liver, and are a major component of human skin oils. (Wikipedia) De novo biosynthesis of triglycerides is also known as the phosphatidic acid pathway, and it is mainly associated with the liver and adipose tissue. All membrane-localized enzymes are coloured dark green in the image. First, dihydroxyacetone phosphate (or glycerone phosphate) from glycolysis is used by the cytosolic enzyme glycerol-3-phosphate dehydrogenase [NAD(+)] to synthesize sn-glycerol 3-phosphate. Second, the mitochondrial outer membrane enzyme glycerol-3-phosphate acyltransferase esterifies an acyl-group to the sn-1 position of sn-glycerol 3-phosphate to form 1-acyl-sn-glycerol 3-phosphate (lysophosphatidic acid or LPA). The next three steps are localized to the endoplasmic reticulum membrane. The enzyme 1-acyl-sn-glycerol-3-phosphate acyltransferase converts LPA into phosphatidic acid (1,2-diacyl-sn-glycerol 3-phosphate) by esterifying an acyl-group to the sn-2 position of the glycerol backbone. Next, magnesium-dependent phosphatidate phosphatase catalyzes the conversion of phosphatidic acid into diacylglycerol. Last, the enzyme diacylglycerol O-acyltransferase synthesizes triacylglycerol from diacylglycerol and a fatty acyl-CoA.

Steps:
1. NADH + Dihydroxyacetone phosphate + Hydrogen Ion => NAD + Glycerol 3-phosphate; catalysed by Glycerol-3-phosphate dehydrogenase [NAD(+)], cytoplasmic (GPD1)
2. Anteisopentacosanoyl-CoA + Glycerol 3-phosphate => Coenzyme A + LPA(a-25:0/0:0); catalysed by Glycerol-3-phosphate acyltransferase 1, mitochondrial (GPAM)
3. LPA(a-25:0/0:0) + Isopentadecanoyl-CoA => Coenzyme A + PA(a-25:0/i-15:0); catalysed by 1-acyl-sn-glycerol-3-phosphate acyltransferase alpha (AGPAT1)
4. Water + PA(a-25:0/i-15:0) => DG(a-25:0/i-15:0/0:0) + Phosphate; catalysed by Phosphatidate phosphatase LPIN1 (LPIN1)
5. DG(a-25:0/i-15:0/0:0) + Isotridecanoyl-CoA => Coenzyme A + TG(a-25:0/i-15:0/i-13:0); catalysed by Diacylglycerol O-acyltransferase 1 (DGAT1)

Linked pathways:
Glycolysis via Dihydroxyacetone phosphate

Proteins:
Glycerol-3-phosphate acyltransferase 1, mitochondrial (GPAM, Q9HCL2); Glycerol-3-phosphate dehydrogenase [NAD(+)], cytoplasmic (GPD1, P21695); 1-acyl-sn-glycerol-3-phosphate acyltransferase alpha (AGPAT1, Q99943); Diacylglycerol O-acyltransferase 1 (DGAT1, O75907); Phosphatidate phosphatase LPIN1 (LPIN1, Q14693)

Metabolites:
Anteisopentacosanoyl-CoA; Coenzyme A; DG(a-25:0/i-15:0/0:0); Dihydroxyacetone phosphate; Glycerol 3-phosphate; Hydrogen Ion; Isopentadecanoyl-CoA; Isotridecanoyl-CoA; LPA(a-25:0/0:0); NAD; NADH; PA(a-25:0/i-15:0); Phosphate; TG(a-25:0/i-15:0/i-13:0); Water

References:
PMID 18238778, PMID 21873652, PMID 16214399, PMID 8944226, PMID 24549054, PMID 7772607, PMID 14702039, PMID 17974005

Pathway: De Novo Triacylglycerol Biosynthesis TG(a-25:0/i-15:0/i-13:0) (SMP0039363, PW040267)